A KEGG organism pathway
Organism: Clostridium botulinum B Eklund 17B (NRP) (Prokaryotes > Bacteria > Clostridia > Clostridium)
Derived from the reference map by orthology, which does not show that the pathway is active here.

[Reaction sequence 1 (genes listed for only part of it)]
1) Malonyl-[acyl-carrier protein] => Malonyl-[acp] methyl ester. Reaction R09543. No gene is listed for this step.
2) Malonyl-[acp] methyl ester => 3-Ketoglutaryl-[acp] methyl ester. Malonyl-[acp] methyl ester + Malonyl-[acyl-carrier protein] <=> 3-Ketoglutaryl-[acp] methyl ester + CO2 + Acyl-carrier protein (R10115, EC 2.3.1.179). Catalysed by 3-oxoacyl-[acyl-carrier-protein] synthase II: fabF (CLL_A1151).
3) 3-Ketoglutaryl-[acp] methyl ester => 3-Hydroxyglutaryl-[acp] methyl ester. 3-Ketoglutaryl-[acp] methyl ester + NADPH + H+ <=> 3-Hydroxyglutaryl-[acp] methyl ester + NADP+ (R10116, EC 1.1.1.100). Catalysed by 3-oxoacyl-[acyl-carrier protein] reductase: fabG (CLL_A1150), CLL_A1087, CLL_A1160.
4) 3-Hydroxyglutaryl-[acp] methyl ester => Enoylglutaryl-[acp] methyl ester. 3-Hydroxyglutaryl-[acp] methyl ester <=> Enoylglutaryl-[acp] methyl ester + H2O (R10117, EC 4.2.1.59). Catalysed by 3-hydroxyacyl-[acyl-carrier-protein] dehydratase: fabZ (CLL_A1153).
5) Enoylglutaryl-[acp] methyl ester => Glutaryl-[acp] methyl ester. Reaction R10118. No gene is listed for this step.
6) Glutaryl-[acp] methyl ester => 3-Ketopimeloyl-[acp] methyl ester. Glutaryl-[acp] methyl ester + Malonyl-[acyl-carrier protein] <=> 3-Ketopimeloyl-[acp] methyl ester + CO2 + Acyl-carrier protein (R10119, EC 2.3.1.179). Catalysed by 3-oxoacyl-[acyl-carrier-protein] synthase II: fabF.
7) 3-Ketopimeloyl-[acp] methyl ester => 3-Hydroxypimeloyl-[acp] methyl ester. 3-Ketopimeloyl-[acp] methyl ester + NADPH + H+ <=> 3-Hydroxypimeloyl-[acp] methyl ester + NADP+ (R10120, EC 1.1.1.100). Catalysed by 3-oxoacyl-[acyl-carrier protein] reductase: fabG, CLL_A1087, CLL_A1160.
8) 3-Hydroxypimeloyl-[acp] methyl ester => Enoylpimeloyl-[acp] methyl ester. 3-Hydroxypimeloyl-[acp] methyl ester <=> Enoylpimeloyl-[acp] methyl ester + H2O (R10121, EC 4.2.1.59). Catalysed by 3-hydroxyacyl-[acyl-carrier-protein] dehydratase: fabZ.
9) Enoylpimeloyl-[acp] methyl ester => Pimeloyl-[acyl-carrier protein] methyl ester. Reaction R10122. No gene is listed for this step.
10) Pimeloyl-[acyl-carrier protein] methyl ester => Pimeloyl-[acyl-carrier protein]. Reaction R09725. No gene is listed for this step.

[Further reactions]
  7,8-Diaminononanoate => Dethiobiotin. ATP + 7,8-Diaminononanoate + CO2 <=> ADP + Orthophosphate + Dethiobiotin (R03182, EC 6.3.3.3). Catalysed by dethiobiotin synthetase: bioD (CLL_A0722).
  Dethiobiotin => Biotin. Dethiobiotin + Sulfur donor + 2 S-Adenosyl-L-methionine + 2 e- + 2 H+ <=> Biotin + 2 L-Methionine + 2 5'-Deoxyadenosine (R01078, EC 2.8.1.6). Catalysed by biotin synthase: CLL_A0358, bioB (CLL_A0721).
  8-Amino-7-(carboxyamino)nonanoate => Dethiobiotin. 8-Amino-7-(carboxyamino)nonanoate + ATP <=> Dethiobiotin + ADP + Orthophosphate (R12934, EC 6.3.3.3). Catalysed by dethiobiotin synthetase: bioD.
  Biotin => Biotinyl-5'-AMP. ATP + Biotin <=> Diphosphate + Biotinyl-5'-AMP (R01074, EC 6.3.4.15). Catalysed by BirA family transcriptional regulator, biotin operon repressor / biotin---[acetyl-CoA-carboxylase] ligase: CLL_A2567.
  Biotinyl-5'-AMP => Holo-[carboxylase]. Biotinyl-5'-AMP + Apo-[carboxylase] <=> AMP + Holo-[carboxylase] (R05145, EC 6.3.4.15). Catalysed by BirA family transcriptional regulator, biotin operon repressor / biotin---[acetyl-CoA-carboxylase] ligase: CLL_A2567.

Name of this pathway: Biotin metabolism - Clostridium botulinum B Eklund 17B (NRP)
KEGG pathway cbk00780
Class: Metabolism > Metabolism of cofactors and vitamins
